Glycine, serine and threonine metabolism in an organism or community that the file does not name
Subsystem of Croceibacter_0 (cgj-tang/MAMBO_MCMC_run), a genome-scale metabolic model of an organism or community that the file does not name. It holds 17 reactions and 22 genes.
The model file names no subsystems; reactions are grouped by the subsystem or pathway that their identifiers have in BiGG, VMH, KEGG or MetaCyc, so a group may be only a fragment of its pathway.

1. L-Homoserine:NADP+ oxidoreductase, EC 1.1.1.3
   NADP + L-Homoserine <-> NADPH + H+ + L-Aspartate4-semialdehyde  (cytosol_0)
   Genes: (kb|g.381.peg.862) or (kb|g.381.peg.334)

2. L-Homoserine:NAD+ oxidoreductase, EC 1.1.1.3
   NAD + L-Homoserine <-> NADH + H+ + L-Aspartate4-semialdehyde  (cytosol_0)
   Genes: (kb|g.381.peg.862) or (kb|g.381.peg.334)

3. 3-Phospho-D-glycerate:NAD+ 2-oxidoreductase, EC 1.1.1.95
   NAD + 3-Phosphoglycerate <-> NADH + H+ + 3-Phosphonooxypyruvate  (cytosol_0)
   Genes: (kb|g.381.peg.2554) or (kb|g.381.peg.372)

4. 3-Phosphoserine:2-oxoglutarate aminotransferase, EC 2.6.1.52
   2-Oxoglutarate + phosphoserine <-> L-Glutamate + 3-Phosphonooxypyruvate  (cytosol_0)
   Genes: kb|g.381.peg.470

5. L-Cystathionine Lysteine-lyase (deaminating), EC 4.4.1.1
   H2O + Cystathionine -> NH3 + L-Cysteine + 2-Oxobutyrate  (cytosol_0)
   Genes: (kb|g.381.peg.331) or (kb|g.381.peg.2171)

6. ATP:L-homoserine O-phosphotransferase, EC 2.7.1.39
   ATP + L-Homoserine <-> ADP + O-Phospho-L-homoserine  (cytosol_0)
   Genes: kb|g.381.peg.39

7. O-Phospho-L-homoserine phospho-lyase (adding water), EC 4.2.3.1, 4.2.99.2
   H2O + O-Phospho-L-homoserine -> Phosphate + H+ + L-Threonine  (cytosol_0)
   Genes: kb|g.381.peg.680

8. Succinyl-CoA:glycine C-succinyl-transferase(decarboxylating), EC 2.3.1.29
   Acetyl-CoA + Glycine <-> CoA + L-2-Amino-acetoacetate  (cytosol_0)
   Genes: (kb|g.381.peg.365) or (kb|g.381.peg.2550)

9. ATP:L-aspartate 4-phosphotransferase, EC 2.7.2.4
   ATP + L-Aspartate + H+ <-> ADP + 4-Phospho-L-aspartate  (cytosol_0)
   Genes: (kb|g.381.peg.2546) or (kb|g.381.peg.862) or (kb|g.381.peg.334)

10. L-Aspartate-4-semialdehyde:NADP+ oxidoreductase (phosphorylating), EC 1.2.1.11
   NADPH + 4-Phospho-L-aspartate -> NADP + Phosphate + L-Aspartate4-semialdehyde  (cytosol_0)
   Genes: kb|g.381.peg.2134

11. L-O-Phosphoserine phosphohydrolase, EC 3.1.3.3
   H2O + phosphoserine -> Phosphate + L-Serine + H+  (cytosol_0)
   Genes: kb|g.381.peg.2317

12. L-Serine hydro-lyase (adding indoleglycerol-phosphate), EC 4.2.1.20
   L-Serine + Indoleglycerol phosphate -> H2O + L-Tryptophan + Glyceraldehyde3-phosphate  (cytosol_0)
   Genes: (kb|g.381.peg.816) and (kb|g.381.peg.107)

13. 5,10-Methylenetetrahydrofolate:glycine hydroxymethyltransferase, EC 2.1.2.1
   H2O + Glycine + 5-10-Methylenetetrahydrofolate <-> L-Serine + Tetrahydrofolate  (cytosol_0)
   Genes: kb|g.381.peg.805

14. L-serine ammonia-lyase, EC 4.2.1.13, 4.3.1.17, 4.3.1.19
   L-Serine -> NH3 + Pyruvate  (cytosol_0)
   Genes: kb|g.381.peg.1355

15. S-aminomethyldihydrolipoylprotein:(6S)-tetrahydrofolate, EC 2.1.2.10
   Tetrahydrofolate + S-Aminomethyldihydrolipoylprotein -> NH3 + 5-10-Methylenetetrahydrofolate + Dihydrolipolprotein  (cytosol_0)
   Genes: (kb|g.381.peg.1340) and (kb|g.381.peg.1597)

16. dihydrolipoylprotein:NAD+ oxidoreductase, EC 1.8.1.4
   NAD + Dihydrolipolprotein <-> NADH + H+ + Lipoylprotein  (cytosol_0)
   Genes: (kb|g.381.peg.1244) or ((kb|g.381.peg.1340) and unknown genes or ((kb|g.381.peg.1340) and (kb|g.381.peg.248))

17. glycine:lipoylprotein oxidoreductase (decarboxylating and, EC 1.4.4.2
   Glycine + H+ + Lipoylprotein -> CO2 + S-Aminomethyldihydrolipoylprotein  (cytosol_0)
   Genes: kb|g.381.peg.248

Genes: kb|g.381.peg.862, kb|g.381.peg.334, kb|g.381.peg.2554, kb|g.381.peg.372, kb|g.381.peg.248, kb|g.381.peg.680, kb|g.381.peg.816, kb|g.381.peg.107, kb|g.381.peg.331, kb|g.381.peg.2171, kb|g.381.peg.470, kb|g.381.peg.39, kb|g.381.peg.805, kb|g.381.peg.1355, kb|g.381.peg.365, kb|g.381.peg.2550, kb|g.381.peg.2546, kb|g.381.peg.1340, kb|g.381.peg.1597, kb|g.381.peg.2134, kb|g.381.peg.1244, kb|g.381.peg.2317